A KEGG organism pathway
Organism: Bipolaris zeicola (Eukaryotes > Fungi > Ascomycetes > Dothideomycetes)
Genes are placed on KEGG's reference pathway by orthology. The organism may not use every step.

## Reactions
Benzoate => 4-Hydroxybenzoate. Benzoate + [Reduced NADPH---hemoprotein reductase] + Oxygen <=> 4-Hydroxybenzoate + [Oxidized NADPH---hemoprotein reductase] + H2O (R01295, EC 1.14.14.92). Catalysed by benzoate 4-monooxygenase: COCCADRAFT_104303.
Phenol => 4-Hydroxybenzoate. 4-Hydroxybenzoate <=> Phenol + CO2 (R01238, EC 4.1.1.61). Catalysed by flavin prenyltransferase: COCCADRAFT_108287.
epsilon-Caprolactone => 6-Hydroxyhexanoic acid. epsilon-Caprolactone + H2O <=> 6-Hydroxyhexanoic acid (R03751, EC 3.1.1.17). Catalysed by gluconolactonase: COCCADRAFT_109740, COCCADRAFT_1851, COCCADRAFT_39274.
6-Hydroxyhexanoic acid => Adipate semialdehyde. 6-Hydroxyhexanoic acid + NADP+ <=> Adipate semialdehyde + NADPH + H+ (R05231, EC 1.1.1.2). Catalysed by alcohol dehydrogenase (NADP+): COCCADRAFT_109624, COCCADRAFT_35593, COCCADRAFT_38692, COCCADRAFT_83099.
1-Hydroxymethylnaphthalene => 1-Naphthaldehyde. 1-Hydroxymethylnaphthalene + NAD+ <=> 1-Naphthaldehyde + NADH + H+ (R06917, EC 1.1.1.1). Catalysed by S-(hydroxymethyl)glutathione dehydrogenase / alcohol dehydrogenase: COCCADRAFT_5367; alcohol dehydrogenase, propanol-preferring: COCCADRAFT_30796, COCCADRAFT_32045, COCCADRAFT_35714, COCCADRAFT_40800, COCCADRAFT_89121, COCCADRAFT_89930.
(2-Naphthyl)methanol => 2-Naphthaldehyde. (2-Naphthyl)methanol + NAD+ <=> 2-Naphthaldehyde + NADH + H+ (R06927, EC 1.1.1.1). Catalysed by S-(hydroxymethyl)glutathione dehydrogenase / alcohol dehydrogenase: COCCADRAFT_5367; alcohol dehydrogenase, propanol-preferring: COCCADRAFT_30796, COCCADRAFT_32045, COCCADRAFT_35714, COCCADRAFT_40800, COCCADRAFT_89121, COCCADRAFT_89930.

Name of this pathway: Degradation of aromatic compounds - Bipolaris zeicola
KEGG pathway bze01220
Class: Pathway map
